47715.587 (emmamglass/ProbioticsAndWomensHealth): Citrate cycle (TCA cycle)
Organism: Lacticaseibacillus rhamnosus
3 reactions and 4 genes.
The model file names no subsystems; reactions are grouped by the subsystem or pathway that their identifiers have in BiGG, VMH, KEGG or MetaCyc, so a group may be only a fragment of its pathway.
The model names genes by KEGG entries, such as cpas:Clopa_4405. These are probably homologs, not this organism's own genes.

1. Pyruvic Carboxylase (rxn28116_c), EC 6.4.1.1
   Pyruvate + H2CO3 + ATP -> ADP + Phosphate + Oxaloacetate + H+  (cytosol)
   Genes: cpas:Clopa_4405 or lrh:LGG_01329

2. Fumarate Hydratase (rxn33856_c), EC 4.2.1.2
   L-Malate <-> H2O + Fumarate  (cytosol)
   Genes: lrh:LGG_02406

3. Complex_II (rxn30643_c), EC 1.3.5.1
   Q + Succinate <-> QH2 + Fumarate  (cytosol)
   Genes: epe:CI789_09695

Genes: cpas:Clopa_4405, lrh:LGG_01329, lrh:LGG_02406, epe:CI789_09695